AGORA2 Enterococcus faecalis CH136: genome-scale metabolic model of Enterococcus faecalis CH136 (version 2.01)
AGORA2 reconstructs the metabolism of human-associated microbes: drafts from KBase/ModelSEED refined with the DEMETER pipeline (Heinken et al. 2023, PMID 36658342).

The model has 1255 reactions, 1082 metabolites and 815 genes. Metabolites by compartment: cytosol 915, extracellular space 167.

Subsystems (reactions, genes):
- Exchange/demand reaction: 183, 120
- Transport, extracellular: 176, 196
- Glycerophospholipid metabolism: 156, 20
- Fatty acid synthesis: 109, 6
- Nucleotide interconversion: 67, 34
- Cell wall biosynthesis: 64, 30
- Glycolysis/gluconeogenesis: 30, 40
- Pentose phosphate pathway: 25, 21
- Ubiquinone and other terpenoid-quinone biosynthesis: 24, 9
- Folate metabolism: 22, 15
- Pyrimidine synthesis: 22, 16
- Peptide metabolism: 18, 2
- Pyruvate metabolism: 17, 22
- Valine, leucine, and isoleucine metabolism: 16, 8
- Pyrimidine catabolism: 16, 12
- Arginine and proline metabolism: 15, 21
- Aminosugar metabolism: 12, 16
- Methionine and cysteine metabolism: 12, 18
- Terpenoid backbone biosynthesis: 12, 6
- Purine catabolism: 11, 11
- Vitamin B12 metabolism: 11, 1
- CoA synthesis: 11, 12
- Purine synthesis: 11, 13
- Glycine, serine, alanine, and threonine metabolism: 11, 10
- Reactions with no subsystem: 11, 10
- Phenylalanine metabolism: 11, 12
- Fructose and mannose metabolism: 11, 9
- NAD metabolism: 11, 9
- Galactose metabolism: 10, 15
- Starch and sucrose metabolism: 10, 13
- Inositol phosphate metabolism: 9, 6
- Thiamine metabolism: 9, 10
- Lysine metabolism: 7, 6
- Pentose and glucuronate interconversions: 7, 8
- Glutamate metabolism: 7, 8
- Heme synthesis: 7, 2
- Alanine and aspartate metabolism: 6, 7
- Drug metabolism: 6, 7
- Vitamin B2 metabolism: 6, 6
- Tyrosine metabolism: 5, 6
- Squalene and cholesterol synthesis: 5, 5
- Propanoate metabolism: 4, 4
- Nucleotide salvage pathway: 4, 4
- Glutathione metabolism: 4, 4
- Citric acid cycle: 4, 6
- Cholesterol metabolism: 4, 5
- Urea cycle: 4, 1
- Vitamin B6 metabolism: 3, 5
- Fatty acid oxidation: 3, 5
- Butanoate metabolism: 3, 2
- Biotin metabolism: 3, 4
- Plant polysaccharide degradation: 3, 0
- Glyoxylate and dicarboxylate metabolism: 3, 2
- ROS detoxification: 3, 3
- Nucleotide sugar metabolism: 2, 3
- tRNA Charging: 2, 1
- Selenoamino acid metabolism: 2, 2
- Unassigned: 2, 5
- Benzoate degradation: 1, 1
- Aminobenzoate degradation: 1, 1
- Ascorbate and aldarate metabolism: 1, 1
- Beta-alanine metabolism: 1, 1
- Heparan sulfate degradation: 1, 1
- Tetrahydrobiopterin metabolism: 1, 1
- Miscellaneous: 1, 0
- Biosynthesis of siderophore group nonribosomal peptides: 1, 1
- Oxidative phosphorylation: 1, 1
- Lipoate metabolism: 1, 2
- Lipopolysaccharide biosynthesis: 1, 1
- Others: 1, 1
- Sulfur metabolism: 1, 2